Aminoacyl-tRNA biosynthesis in Vibrio fischeri (strain MJ11)
Subsystem of Path2Models BMID000000140554, a genome-scale metabolic model of Vibrio fischeri (strain MJ11). It holds 25 reactions and 26 genes.
The model assigns no subsystems; reactions are grouped by the KEGG pathway of their KEGG reaction, so a group may be only a fragment of its pathway. Arrows are two-way because the pipeline did not curate directions.

1. selenophosphate:L-seryl-tRNASec selenium transferase, EC 2.9.1.1
   H(+) + phosphate + L-selenocysteinyl-tRNA(Sec) ⇌ selenophosphate + L-seryl-tRNA(Sec)  (intracellular)
   Genes: VFMJ11_2634

2. L-serine:tRNASec ligase (AMP-forming), EC 6.1.1.11
   H(+) + ATP + L-serine + tRNA(Sec) ⇌ diphosphate(3-) + AMP + L-seryl-tRNA(Sec)  (intracellular)
   Genes: VFMJ11_0946

3. L-glutamate:tRNA(Glu) ligase (AMP-forming), EC 6.1.1.17, 6.1.1.24
   ATP + L-glutamate + tRNA(Glu) ⇌ diphosphate(3-) + AMP + L-glutamyl-tRNA(Glu)  (intracellular)
   Genes: VFMJ11_2020

4. Glu-tRNA(Gln):L-glutamine amido-ligase(ADP-forming), EC 6.3.5.7
   H2O + ATP + L-glutamine zwitterion + L-glutamyl-tRNA(Glu) ⇌ 2 H(+) + ADP + L-glutamate + Gln-tRNA(Gln) + phosphate  (intracellular)
   Genes: VFMJ11_1579

5. L-Glutamine:tRNA(Gln) ligase (AMP-forming), EC 6.1.1.18
   H(+) + diphosphate(3-) + AMP + Gln-tRNA(Gln) ⇌ ATP + L-glutamine zwitterion + tRNA(Gln)  (intracellular)
   Genes: VFMJ11_0847

6. Asp-tRNA(Asn):L-glutamine amido-ligase (ADP-forming), EC 6.3.5.6
   H2O + ATP + L-glutamine zwitterion + L-aspartyl-tRNA(Asn) ⇌ 2 H(+) + ADP + L-glutamate + Asn-tRNA(Asn) + phosphate  (intracellular)
   Genes: VFMJ11_1579

7. L-Asparagine:tRNA(Asn) ligase (AMP-forming), EC 6.1.1.22
   H(+) + diphosphate(3-) + AMP + Asn-tRNA(Asn) ⇌ L-asparagine zwitterion + ATP + tRNA(Asn)  (intracellular)
   Genes: VFMJ11_1239

8. L-Isoleucine:tRNA(Ile) ligase (AMP-forming), EC 6.1.1.5
   H(+) + diphosphate(3-) + AMP + L-isoleucyl-tRNA(Ile) ⇌ L-isoleucine zwitterion + ATP + tRNA(Ile)  (intracellular)
   Genes: VFMJ11_0466

9. L-Histidine:tRNA(His) ligase (AMP-forming), EC 6.1.1.21
   H(+) + diphosphate(3-) + AMP + L-histidyl-tRNA(His) ⇌ L-histidine zwitterion + ATP + tRNA(His)  (intracellular)
   Genes: VFMJ11_0644

10. L-Phenylalanine:tRNA(Ala) ligase (AMP-forming), EC 6.1.1.20
   H(+) + diphosphate(3-) + AMP + L-phenylalanyl-tRNA(Phe) ⇌ ATP + tRNA(Phe) + L-phenylalanine  (intracellular)
   Genes: VFMJ11_1318 or VFMJ11_1319

11. L-Arginine:tRNA(Arg) ligase (AMP-forming), EC 6.1.1.19
   2 H(+) + diphosphate(3-) + AMP + Arg-tRNA(Arg) ⇌ ATP + L-argininium(1+) + tRNA(Arg)  (intracellular)
   Genes: VFMJ11_0877

12. L-Cysteine:tRNA(Cys) ligase (AMP-forming), EC 6.1.1.16
   H(+) + ATP + L-cysteine zwitterion + tRNA(Cys) ⇌ diphosphate(3-) + AMP + L-cysteinyl-tRNA(Cys)  (intracellular)
   Genes: VFMJ11_1710

13. glycine:tRNA(Gly) ligase (AMP-forming), EC 6.1.1.14
   H(+) + diphosphate(3-) + AMP + glycyl-tRNA(Gly) ⇌ glycine + ATP + tRNA(Gly)  (intracellular)
   Genes: VFMJ11_0015 or VFMJ11_0016

14. L-Aspartate:tRNA(Asp) ligase (AMP-forming), EC 6.1.1.12, 6.1.1.23
   ATP + L-aspartate(1-) + tRNA(Asp) ⇌ diphosphate(3-) + AMP + L-aspartyl-tRNA(Asn)  (intracellular)
   Genes: VFMJ11_0990

15. L-Serine:tRNA(Ser) ligase (AMP-forming), EC 6.1.1.11
   H(+) + diphosphate(3-) + AMP + L-seryl-tRNA(Ser) ⇌ ATP + L-serine + tRNA(Ser)  (intracellular)
   Genes: VFMJ11_0946

16. L-Methionine:tRNAMet ligase (AMP-forming), EC 6.1.1.10
   H(+) + diphosphate(3-) + AMP + Met-tRNA(Met) ⇌ ATP + L-methionine zwitterion + tRNA(Met)  (intracellular)
   Genes: VFMJ11_1881

17. L-Valine:tRNAVal ligase (AMP-forming), EC 6.1.1.9
   H(+) + diphosphate(3-) + AMP + L-valyl-tRNA(Val) ⇌ L-valine zwitterion + ATP + tRNA(Val)  (intracellular)
   Genes: VFMJ11_0401

18. L-Alanine:tRNA(Ala) ligase (AMP-forming), EC 6.1.1.7
   H(+) + diphosphate(3-) + AMP + Ala-tRNA(Ala) ⇌ ATP + L-alanine zwitterion + tRNA(Ala)  (intracellular)
   Genes: VFMJ11_0539

19. L-Lysine:tRNALys ligase (AMP-forming), EC 6.1.1.6
   H(+) + ATP + L-lysinium(1+) + MNXM95609 ⇌ diphosphate(3-) + AMP + L-lysyl-tRNA(Lys)  (intracellular)
   Genes: VFMJ11_0452 or VFMJ11_2455

20. L-Leucine:tRNA(Leu) ligase (AMP-forming), EC 6.1.1.4
   H(+) + diphosphate(3-) + AMP + Leu-tRNA(Leu) ⇌ L-leucine zwitterion + ATP + tRNA(Leu)  (intracellular)
   Genes: VFMJ11_0772

21. L-Threonine:tRNA(Thr) ligase (AMP-forming), EC 6.1.1.3
   H(+) + diphosphate(3-) + AMP + L-threonyl-tRNA(Thr) ⇌ L-threonine zwitterion + ATP + tRNA(Thr)  (intracellular)
   Genes: VFMJ11_1295

22. L-Tryptophan -tRNA(Trp) ligase (AMP-forming), EC 6.1.1.2
   H(+) + diphosphate(3-) + AMP + L-tryptophyl-tRNA(Trp) ⇌ ATP + tRNA(Trp) + L-tryptophan zwitterion  (intracellular)
   Genes: VFMJ11_2398

23. L-Tyrosine:tRNA(Tyr) ligase (AMP-forming), EC 6.1.1.1
   H(+) + diphosphate(3-) + AMP + L-tyrosyl-tRNA(Tyr) ⇌ ATP + L-tyrosine zwitterion + tRNA(Tyr)  (intracellular)
   Genes: VFMJ11_1854

24. L-proline:tRNA(Pro) ligase (AMP-forming), EC 6.1.1.15
   H(+) + diphosphate(3-) + AMP + L-prolyl-tRNA(Pro) ⇌ L-proline + ATP + tRNA(Pro)  (intracellular)
   Genes: VFMJ11_0701

25. 10-Formyltetrahydrofolate:L-methionyl-tRNA N-formyltransferase, EC 2.1.2.9
   (6S)-5,6,7,8-tetrahydrofolate + N-formylmethionyl-tRNA(fMet) ⇌ 10-formyltetrahydrofolate(2-) + Met-tRNA(Met)  (intracellular)
   Genes: VFMJ11_2675

Genes: VFMJ11_2634, VFMJ11_2675, VFMJ11_2020, VFMJ11_0466, VFMJ11_1239, VFMJ11_0644, VFMJ11_1318, VFMJ11_1319, VFMJ11_0877, VFMJ11_0847, VFMJ11_1710, VFMJ11_0015, VFMJ11_0016, VFMJ11_0990, VFMJ11_0946, VFMJ11_1881, VFMJ11_0401, VFMJ11_0539, VFMJ11_0452, VFMJ11_2455, VFMJ11_0772, VFMJ11_1295, VFMJ11_2398, VFMJ11_1854, VFMJ11_0701, VFMJ11_1579